model_Bpertussis_diamond_auto (BioSystemsUM/merlinv4_paper): Biosynthesis of unsaturated fatty acids
Organism: an organism or community that the file does not name
13 reactions and 2 genes.

reaction | equation | compartment | EC | gene rule | PMID
(4Z,7Z,10Z,13Z,16Z,19Z)-Docosahexaenoyl-CoA + H2O <=> CoA + (4Z,7Z,10Z,13Z,16Z,19Z)-Docosahexaenoic acid | H2O + (4Z,7Z,10Z,13Z,16Z,19Z)-Docosahexaenoyl-CoA ⇌ (4Z,7Z,10Z,13Z,16Z,19Z)-Docosahexaenoic acid + CoA | inside | 3.1.2.2 | BP1733 | -
8,11,14-Eicosatrienoyl-CoA + H2O <=> CoA + Dihomo-gamma-linolenate | H2O + 8,11,14-Eicosatrienoyl-CoA ⇌ Dihomo-gamma-linolenate + CoA | inside | 3.1.2.2 | BP1733 | -
(3R,6Z,9Z,12Z,15Z,18Z,21Z)-3-Hydroxytetracosahexaenoyl-CoA <=> (2E,6Z,9Z,12Z,15Z,18Z,21Z)-Tetracosaheptaenoyl-CoA + H2O | (3R,6Z,9Z,12Z,15Z,18Z,21Z)-3-Hydroxytetracosahexaenoyl-CoA ⇌ H2O + (2E,6Z,9Z,12Z,15Z,18Z,21Z)-Tetracosaheptaenoyl-CoA | inside | 4.2.1.119 | BP3201 | -
(3R,6Z,9Z,12Z,15Z,18Z)-3-Hydroxytetracosapentaenoyl-CoA <=> (2E,6Z,9Z,12Z,15Z,18Z)-Tetracosahexaenoyl-CoA + H2O | (3R,6Z,9Z,12Z,15Z,18Z)-3-Hydroxytetracosapentaenoyl-CoA ⇌ H2O + (2E,6Z,9Z,12Z,15Z,18Z)-Tetracosahexaenoyl-CoA | inside | 4.2.1.119 | BP3201 | -
Linoleoyl-CoA + H2O <=> CoA + Linoleate | H2O + Linoleoyl-CoA ⇌ Linoleate + CoA | inside | 3.1.2.2 | BP1733 | -
Eicosanoyl-CoA + H2O <=> CoA + Icosanoic acid | H2O + Eicosanoyl-CoA ⇌ Icosanoic acid + CoA | inside | 3.1.2.2 | BP1733 | -
(5Z,8Z,11Z,14Z,17Z)-Icosapentaenoyl-CoA + H2O <=> CoA + (5Z,8Z,11Z,14Z,17Z)-Icosapentaenoic acid | H2O + (5Z,8Z,11Z,14Z,17Z)-Icosapentaenoyl-CoA ⇌ (5Z,8Z,11Z,14Z,17Z)-Icosapentaenoic acid + CoA | inside | 3.1.2.2 | BP1733 | -
Palmitoyl-CoA + H2O <=> CoA + Hexadecanoic acid | H2O + Palmitoyl-CoA ⇌ Hexadecanoic acid + CoA | inside | 3.1.2.22, 3.1.2.2 | BP1733 | -
gamma-Linolenoyl-CoA + H2O <=> CoA + (6Z,9Z,12Z)-Octadecatrienoic acid | H2O + gamma-Linolenoyl-CoA ⇌ (6Z,9Z,12Z)-Octadecatrienoic acid + CoA | inside | 3.1.2.2 | BP1733 | -
Arachidonyl-CoA + H2O <=> CoA + Arachidonate | H2O + Arachidonyl-CoA ⇌ Arachidonate + CoA | inside | 3.1.2.2 | BP1733 | -
Oleoyl-CoA + H2O <=> CoA + (9Z)-Octadecenoic acid | H2O + Oleoyl-CoA ⇌ (9Z)-Octadecenoic acid + CoA | inside | 3.1.2.2 | BP1733 | -
Stearoyl-CoA + H2O <=> CoA + Octadecanoic acid | H2O + Stearoyl-CoA ⇌ Octadecanoic acid + CoA | inside | 3.1.2.2 | BP1733 | -
(9Z,12Z,15Z)-Octadecatrienoyl-CoA + H2O <=> CoA + (9Z,12Z,15Z)-Octadecatrienoic acid | H2O + (9Z,12Z,15Z)-Octadecatrienoyl-CoA ⇌ (9Z,12Z,15Z)-Octadecatrienoic acid + CoA | inside | 3.1.2.2 | BP1733 | -

Genes: BP1733, BP3201